Pathway: Pinene, camphor and geraniol degradation - Halomicrobium mukohataei JP60
KEGG pathway halz00907
Organism: Halomicrobium mukohataei JP60 (Prokaryotes > Archaea > Methanobacteriota > Halomicrobium)
Genes are placed on KEGG's reference pathway by orthology. The organism may not use every step.
Class: Metabolism > Metabolism of terpenoids and polyketides

Reactions
* 7-Methyl-3-oxo-6-octenoyl-CoA => 5-Methylhex-4-enoyl-CoA. 7-Methyl-3-oxo-6-octenoyl-CoA + CoA <=> 5-Methylhex-4-enoyl-CoA + Acetyl-CoA (R08091, EC 2.3.1.16). Catalysed by acetyl-CoA acyltransferase: E5139_06860.
* 5-Methyl-3-oxo-4-hexenoyl-CoA => 3-Methylcrotonyl-CoA. 5-Methyl-3-oxo-4-hexenoyl-CoA + CoA <=> 3-Methylcrotonyl-CoA + Acetyl-CoA (R08095, EC 2.3.1.16). Catalysed by acetyl-CoA acyltransferase: E5139_06860.
